A KEGG organism pathway
Organism: Salmonella enterica subsp. enterica serovar Agona 24249 (Prokaryotes > Bacteria > Enterobacteria > Salmonella)
Derived from the reference map by orthology, which does not show that the pathway is active here.

Reaction sequence 1
1) ADP => dADP. dADP + Thioredoxin disulfide + H2O <=> Thioredoxin + ADP (R02017, EC 1.17.4.1). Catalysed by ribonucleoside-diphosphate reductase alpha chain: Q786_11225, Q786_13490; ribonucleoside-diphosphate reductase beta chain: Q786_11230, Q786_13495.
2) dADP <=> dATP. ATP + dADP <=> ADP + dATP (R01137, EC 2.7.4.6). Catalysed by nucleoside-diphosphate kinase: Q786_12500.
3) New starting compound: GDP => dGDP. dGDP + Thioredoxin disulfide + H2O <=> GDP + Thioredoxin (R02019, EC 1.17.4.1). Catalysed by ribonucleoside-diphosphate reductase alpha chain: Q786_11225, Q786_13490; ribonucleoside-diphosphate reductase beta chain: Q786_11230, Q786_13495.
4) dGDP <=> dGTP. ATP + dGDP <=> ADP + dGTP (R01857, EC 2.7.4.6). Catalysed by nucleoside-diphosphate kinase: Q786_12500.
5) New starting compound: CDP => dCDP. dCDP + Thioredoxin disulfide + H2O <=> Thioredoxin + CDP (R02024, EC 1.17.4.1). Catalysed by ribonucleoside-diphosphate reductase alpha chain: Q786_11225, Q786_13490; ribonucleoside-diphosphate reductase beta chain: Q786_11230, Q786_13495.
6) dCDP <=> dCTP. ATP + dCDP <=> ADP + dCTP (R02326, EC 2.7.4.6). Catalysed by nucleoside-diphosphate kinase: Q786_12500.
7) New starting compound: UDP <=> dUDP. dUDP + Thioredoxin disulfide + H2O <=> Thioredoxin + UDP (R02018, EC 1.17.4.1). Catalysed by ribonucleoside-diphosphate reductase alpha chain: Q786_11225, Q786_13490; ribonucleoside-diphosphate reductase beta chain: Q786_11230, Q786_13495.
8) dUDP <=> dUTP. ATP + dUDP <=> ADP + dUTP (R02331, EC 2.7.4.6). Catalysed by nucleoside-diphosphate kinase: Q786_12500.

Reaction sequence 2
1) UDP <=> dUDP. Reaction R02018 (Q786_11225, Q786_13490, Q786_11230, Q786_13495), as in step 7 of reaction sequence 1.
2) dUDP <=> dUTP. Reaction R02331 (Q786_12500), as in step 8 of reaction sequence 1.
3) dUTP => dUMP. dUTP + H2O <=> dUMP + Diphosphate (R02100, EC 3.6.1.23). Catalysed by dUTP diphosphatase: Q786_18245.
4) dUMP => dTMP. dUMP + 5,10-Methylenetetrahydrofolate <=> Dihydrofolate + dTMP (R02101, EC 2.1.1.45). Catalysed by thymidylate synthase: Q786_14515.
5) dTMP => dTDP. ATP + dTMP <=> ADP + dTDP (R02094, EC 2.7.4.9). Catalysed by dTMP kinase: Q786_09260.
6) dTDP <=> dTTP. ATP + dTDP <=> ADP + dTTP (R02093, EC 2.7.4.6). Catalysed by nucleoside-diphosphate kinase: Q786_12500.

Reaction sequence 3
1) IMP => Xanthosine 5'-phosphate. IMP + NAD+ + H2O <=> Xanthosine 5'-phosphate + NADH + H+ (R01130, EC 1.1.1.205). Catalysed by IMP dehydrogenase: Q786_12425.
2) Xanthosine 5'-phosphate => GMP. ATP + Xanthosine 5'-phosphate + Ammonia <=> AMP + Diphosphate + GMP (R01230, EC 6.3.5.2). Catalysed by GMP synthase (glutamine-hydrolysing): Q786_12045, guaA (Q786_12420). Alternatively: ATP + Xanthosine 5'-phosphate + L-Glutamine + H2O <=> AMP + Diphosphate + GMP + L-Glutamate (R01231, EC 6.3.5.2). Catalysed by GMP synthase (glutamine-hydrolysing): Q786_12045, guaA.
3) GMP <=> GDP. ATP + GMP <=> ADP + GDP (R00332, EC 2.7.4.8). Catalysed by guanylate kinase: gmk (Q786_18290).
4) GDP <=> GTP. ATP + GDP <=> ADP + GTP (R00330, EC 2.7.4.6). Catalysed by nucleoside-diphosphate kinase: Q786_12500.

Reaction sequence 4
1) UMP <=> UDP. ATP + UMP <=> ADP + UDP (R00158, EC 2.7.4.22). Catalysed by uridylate kinase: Q786_01150.
2) UDP <=> UTP. ATP + UDP <=> ADP + UTP (R00156, EC 2.7.4.6). Catalysed by nucleoside-diphosphate kinase: Q786_12500.
3) UTP => CTP. ATP + UTP + Ammonia <=> ADP + Orthophosphate + CTP (R00571, EC 6.3.4.2). Catalysed by CTP synthase: pyrG (Q786_14235). Alternatively: ATP + UTP + L-Glutamine + H2O <=> ADP + Orthophosphate + CTP + L-Glutamate (R00573, EC 6.3.4.2). Catalysed by CTP synthase: pyrG.
4) CTP <=> CDP. ATP + CDP <=> ADP + CTP (R00570, EC 2.7.4.6). Catalysed by nucleoside-diphosphate kinase: Q786_12500.

Reaction sequence 5 (genes listed for only part of it)
1) AMP => IMP. Reaction R00181. No gene is listed for this step.
2) IMP => Inosine. IMP + H2O <=> Inosine + Orthophosphate (R01126, EC 3.1.3.5, 3.1.3.-). Catalysed by 5'-nucleotidase: Q786_03350; 5'/3'-nucleotidase: surE (Q786_14105); 5'-nucleotidase / UDP-sugar diphosphatase: ushA (Q786_02435); GMP/IMP 5'-nucleotidase: Q786_17060.
3) From the substrate of step 1: AMP => Adenosine. AMP + H2O <=> Adenosine + Orthophosphate (R00183, EC 3.1.3.5). Catalysed by 5'-nucleotidase: Q786_03350; 5'/3'-nucleotidase: surE; 5'-nucleotidase / UDP-sugar diphosphatase: ushA.
4) Adenosine => Inosine. Adenosine + H2O <=> Inosine + Ammonia (R01560, EC 3.5.4.4). Catalysed by adenosine deaminase: Q786_07935; purine-nucleoside/S-methyl-5'-thioadenosine phosphorylase / adenosine deaminase: Q786_12910.
5) Inosine <=> Hypoxanthine. Inosine + Orthophosphate <=> Hypoxanthine + alpha-D-Ribose 1-phosphate (R01863, EC 2.4.2.1). Catalysed by purine-nucleoside phosphorylase: Q786_11965; purine-nucleoside phosphorylase: deoD (Q786_22630); purine-nucleoside/S-methyl-5'-thioadenosine phosphorylase / adenosine deaminase: Q786_12910; purine/pyrimidine-nucleoside phosphorylase: Q786_01925.
6) Hypoxanthine => Xanthine. Reaction R01768 or R01769. No gene is listed for this step.
7) Xanthine => Urate. Reaction R02103 or R02107. No gene is listed for this step.

Reaction sequence 6 (genes listed for only part of it)
1) IMP => N6-(1,2-Dicarboxyethyl)-AMP. GTP + IMP + L-Aspartate <=> GDP + Orthophosphate + N6-(1,2-Dicarboxyethyl)-AMP (R01135, EC 6.3.4.4). Catalysed by adenylosuccinate synthase: Q786_21500.
2) N6-(1,2-Dicarboxyethyl)-AMP => AMP. N6-(1,2-Dicarboxyethyl)-AMP <=> Fumarate + AMP (R01083, EC 4.3.2.2). Catalysed by adenylosuccinate lyase: Q786_09100.
3) AMP <=> ADP. Reaction R00127 or R00333. No gene is listed for this step.
4) ADP <=> ATP. ATP + NDP <=> ADP + Nucleoside triphosphate (R00331, EC 2.7.4.6). Catalysed by nucleoside-diphosphate kinase: Q786_12500.

Reaction sequence 7 (genes listed for only part of it)
1) GMP => Guanosine. GMP + H2O <=> Guanosine + Orthophosphate (R01227, EC 3.1.3.5, 3.1.3.-). Catalysed by 5'-nucleotidase: Q786_03350; 5'/3'-nucleotidase: surE; 5'-nucleotidase / UDP-sugar diphosphatase: ushA; GMP/IMP 5'-nucleotidase: Q786_17060.
2) Guanosine <=> Guanine. Guanosine + Orthophosphate <=> Guanine + alpha-D-Ribose 1-phosphate (R02147, EC 2.4.2.1). Catalysed by purine-nucleoside phosphorylase: Q786_11965; purine-nucleoside phosphorylase: deoD; purine-nucleoside/S-methyl-5'-thioadenosine phosphorylase / adenosine deaminase: Q786_12910; purine/pyrimidine-nucleoside phosphorylase: Q786_01925.
3) Guanine => Xanthine. Reaction R01676. No gene is listed for this step.
4) Xanthine => Urate. Reaction R02103 or R02107. No gene is listed for this step.

Further reactions
  AMP => Adenine. AMP + H2O <=> Adenine + D-Ribose 5-phosphate (R00182, EC 3.2.2.4). Catalysed by AMP nucleosidase: Q786_09840; pyrimidine/purine-5'-nucleotide nucleosidase: Q786_14350.
  Adenine <=> AMP. AMP + Diphosphate <=> Adenine + 5-Phospho-alpha-D-ribose 1-diphosphate (R00190, EC 2.4.2.7). Catalysed by adenine phosphoribosyltransferase: Q786_02380.
  Hypoxanthine => IMP. IMP + Diphosphate <=> Hypoxanthine + 5-Phospho-alpha-D-ribose 1-diphosphate (R01132, EC 2.4.2.8). Catalysed by hypoxanthine phosphoribosyltransferase: Q786_00900.
  GMP => IMP. IMP + Ammonia + NADP+ <=> GMP + NADPH + H+ (R01134, EC 1.7.1.7). Catalysed by GMP reductase: Q786_00715.
  dGTP => Deoxyguanosine. dGTP + H2O <=> Deoxyguanosine + Triphosphate (R01856, EC 3.1.5.1). Catalysed by dGTPase: dgt (Q786_01100).
  dGMP => Deoxyguanosine. dGMP + H2O <=> Deoxyguanosine + Orthophosphate (R01968, EC 3.1.3.5, 3.1.3.89). Catalysed by 5'-nucleotidase: Q786_03350; 5'/3'-nucleotidase: surE; 5'-deoxynucleotidase: Q786_11505; 5'-nucleotidase / UDP-sugar diphosphatase: ushA.
  Deoxyguanosine <=> Guanine. Deoxyguanosine + Orthophosphate <=> Guanine + 2-Deoxy-D-ribose 1-phosphate (R01969, EC 2.4.2.1). Catalysed by purine-nucleoside phosphorylase: Q786_11965; purine-nucleoside phosphorylase: deoD.
  Guanine => GMP. GMP + Diphosphate <=> Guanine + 5-Phospho-alpha-D-ribose 1-diphosphate (R01229, EC 2.4.2.22, 2.4.2.8). Catalysed by hypoxanthine phosphoribosyltransferase: Q786_00900; xanthine phosphoribosyltransferase: Q786_01570.
  dGMP <=> dGDP. ATP + dGMP <=> ADP + dGDP (R02090, EC 2.7.4.8). Catalysed by guanylate kinase: gmk.
  CMP => Cytosine. CMP + H2O <=> Cytosine + D-Ribose 5-phosphate (R00510, EC 3.2.2.10). Catalysed by pyrimidine/purine-5'-nucleotide nucleosidase: Q786_14350.
  Cytosine => Uracil. Cytosine + H2O <=> Uracil + Ammonia (R00974, EC 3.5.4.1). Catalysed by cytosine/creatinine deaminase: Q786_16260.
  Uracil => UMP. UMP + Diphosphate <=> Uracil + 5-Phospho-alpha-D-ribose 1-diphosphate (R00966, EC 2.4.2.9). Catalysed by uracil phosphoribosyltransferase: upp (Q786_12360).
  UMP => Uridine. UMP + H2O <=> Uridine + Orthophosphate (R00963, EC 3.1.3.5, 3.1.3.-). Catalysed by 5'-nucleotidase: Q786_03350; 5'/3'-nucleotidase: surE; pyrimidine 5'-nucleotidase: Q786_22575; 5'-nucleotidase / UDP-sugar diphosphatase: ushA.
  Uridine => UMP. ATP + Uridine <=> ADP + UMP (R00964, EC 2.7.1.48). Catalysed by uridine kinase: Q786_10480.
  UMP => Uracil. UMP + H2O <=> Uracil + D-Ribose 5-phosphate (R12955, EC 3.2.2.10). Catalysed by pyrimidine/purine-5'-nucleotide nucleosidase: Q786_14350.
  Uridine => UMP. GTP + Uridine <=> GDP + UMP (R00968, EC 2.7.1.48). Catalysed by uridine kinase: Q786_10480.
  Uridine => Uracil. Uridine + H2O <=> Uracil + D-Ribose (R01080, EC 3.2.2.3, 3.2.2.8). Catalysed by pyrimidine-specific ribonucleoside hydrolase: rihA (Q786_03240); non-specific riboncleoside hydrolase: Q786_00250.
  Uridine <=> Uracil. Uridine + Orthophosphate <=> Uracil + alpha-D-Ribose 1-phosphate (R01876, EC 2.4.2.2, 2.4.2.3). Catalysed by uridine phosphorylase: Q786_19165, Q786_19455; purine/pyrimidine-nucleoside phosphorylase: Q786_01925.
  CMP => Cytidine. CMP + H2O <=> Cytidine + Orthophosphate (R00511, EC 3.1.3.5, 3.1.3.-). Catalysed by 5'-nucleotidase: Q786_03350; 5'/3'-nucleotidase: surE; pyrimidine 5'-nucleotidase: Q786_22575; 5'-nucleotidase / UDP-sugar diphosphatase: ushA.
  Cytidine => CMP. ATP + Cytidine <=> ADP + CMP (R00513, EC 2.7.1.48). Catalysed by uridine kinase: Q786_10480.
  CMP <=> CDP. ATP + CMP <=> ADP + CDP (R00512, EC 2.7.4.25). Catalysed by CMP/dCMP kinase: cmk (Q786_04575).
  Cytidine => CMP. GTP + Cytidine <=> GDP + CMP (R00517, EC 2.7.1.48). Catalysed by uridine kinase: Q786_10480.
  Cytidine => Uridine. Cytidine + H2O <=> Uridine + Ammonia (R01878, EC 3.5.4.5). Catalysed by cytidine deaminase: Q786_10835.
  Cytidine => Cytosine. Cytidine + H2O <=> Cytosine + D-Ribose (R02137, EC 3.2.2.8). Catalysed by pyrimidine-specific ribonucleoside hydrolase: rihA; non-specific riboncleoside hydrolase: Q786_00250.
  Cytidine <=> Cytosine. Cytidine + Orthophosphate <=> Cytosine + alpha-D-Ribose 1-phosphate (R02296, EC 2.4.2.2). Catalysed by purine/pyrimidine-nucleoside phosphorylase: Q786_01925.
  dCTP => dCMP. dCTP + H2O <=> dCMP + Diphosphate (R01668, EC 3.6.1.65). Catalysed by (d)CTP diphosphatase: Q786_08750.
  dUMP => dUDP. ATP + dUMP <=> ADP + dUDP (R02098, EC 2.7.4.9). Catalysed by dTMP kinase: Q786_09260.
  dUMP => Deoxyuridine. dUMP + H2O <=> Deoxyuridine + Orthophosphate (R02102, EC 3.1.3.5, 3.1.3.89, 3.1.3.-). Catalysed by 5'-nucleotidase: Q786_03350; 5'/3'-nucleotidase: surE; 5'-deoxynucleotidase: Q786_11505; pyrimidine 5'-nucleotidase: Q786_22575; 5'-nucleotidase / UDP-sugar diphosphatase: ushA.
  Deoxyuridine => dUMP. ATP + Deoxyuridine <=> ADP + dUMP (R02099, EC 2.7.1.21). Catalysed by thymidine kinase: Q786_06440.
  dCMP => Deoxycytidine. dCMP + H2O <=> Deoxycytidine + Orthophosphate (R01664, EC 3.1.3.5, 3.1.3.89, 3.1.3.-). Catalysed by 5'-nucleotidase: Q786_03350; 5'/3'-nucleotidase: surE; 5'-deoxynucleotidase: Q786_11505; pyrimidine 5'-nucleotidase: Q786_22575; 5'-nucleotidase / UDP-sugar diphosphatase: ushA.
  dCMP <=> dCDP. ATP + dCMP <=> ADP + dCDP (R01665, EC 2.7.4.25). Catalysed by CMP/dCMP kinase: cmk.
  Deoxycytidine => Deoxyuridine. Deoxycytidine + H2O <=> Deoxyuridine + Ammonia (R02485, EC 3.5.4.5). Catalysed by cytidine deaminase: Q786_10835.
  dCTP => dUTP. dCTP + H2O <=> dUTP + Ammonia (R02325, EC 3.5.4.13). Catalysed by dCTP deaminase: Q786_10475.
  dTMP => Thymidine. dTMP + H2O <=> Thymidine + Orthophosphate (R01569, EC 3.1.3.5, 3.1.3.89, 3.1.3.-). Catalysed by 5'-nucleotidase: Q786_03350; 5'/3'-nucleotidase: surE; 5'-deoxynucleotidase: Q786_11505; pyrimidine 5'-nucleotidase: Q786_22575; 5'-nucleotidase / UDP-sugar diphosphatase: ushA.
  Thymidine => dTMP. ATP + Thymidine <=> ADP + dTMP (R01567, EC 2.7.1.21). Catalysed by thymidine kinase: Q786_06440.
  dTMP => Thymine. dTMP + H2O <=> Thymine + 2-Deoxy-D-ribose 1-phosphate (R12956, EC 3.2.2.10). Catalysed by pyrimidine/purine-5'-nucleotide nucleosidase: Q786_14350.
  Thymidine <=> Thymine. Thymidine + Orthophosphate <=> Thymine + 2-Deoxy-D-ribose 1-phosphate (R01570, EC 2.4.2.2, 2.4.2.4). Catalysed by thymidine phosphorylase: Q786_22620; purine/pyrimidine-nucleoside phosphorylase: Q786_01925.
  dTTP => dTMP. dTTP + H2O <=> dTMP + Diphosphate (R11323, EC 3.6.1.9, 3.6.1.-). Catalysed by nucleoside triphosphate diphosphatase: mazG (Q786_14240); nucleoside triphosphate pyrophosphatase: Q786_16440.
  Inosine <=> IMP. ATP + Inosine <=> ADP + IMP (R01131, EC 2.7.1.73). Catalysed by inosine kinase: Q786_02420.
  Adenosine <=> Adenine. Adenosine + Orthophosphate <=> Adenine + alpha-D-Ribose 1-phosphate (R01561, EC 2.4.2.1). Catalysed by purine-nucleoside phosphorylase: Q786_11965; purine-nucleoside phosphorylase: deoD; purine-nucleoside/S-methyl-5'-thioadenosine phosphorylase / adenosine deaminase: Q786_12910; purine/pyrimidine-nucleoside phosphorylase: Q786_01925.
  Xanthine => Xanthosine 5'-phosphate. Xanthosine 5'-phosphate + Diphosphate <=> Xanthine + 5-Phospho-alpha-D-ribose 1-diphosphate (R02142, EC 2.4.2.22, 2.4.2.8). Catalysed by hypoxanthine phosphoribosyltransferase: Q786_00900; xanthine phosphoribosyltransferase: Q786_01570.
  Xanthosine 5'-phosphate => Xanthosine. Xanthosine 5'-phosphate + H2O <=> Xanthosine + Orthophosphate (R02719, EC 3.1.3.5). Catalysed by 5'-nucleotidase: Q786_03350; 5'/3'-nucleotidase: surE; 5'-nucleotidase / UDP-sugar diphosphatase: ushA.
  Xanthosine <=> Xanthine. Xanthosine + Orthophosphate <=> Xanthine + alpha-D-Ribose 1-phosphate (R02297, EC 2.4.2.1). Catalysed by purine-nucleoside phosphorylase: Q786_11965; purine-nucleoside phosphorylase: deoD; purine/pyrimidine-nucleoside phosphorylase: Q786_01925.
  ATP => AMP. ATP + H2O <=> AMP + Diphosphate (R00087, EC 3.6.1.9). Catalysed by nucleoside triphosphate diphosphatase: mazG.
  ATP => dATP. ATP + Formate <=> dATP + CO2 + H2O (R11634, EC 1.1.98.6). Catalysed by ribonucleoside-triphosphate reductase (formate): Q786_21935.
  GTP => GMP. GTP + H2O <=> GMP + Diphosphate (R00426, EC 3.6.1.9). Catalysed by nucleoside triphosphate diphosphatase: mazG.
  GTP => dGTP. GTP + Formate <=> dGTP + CO2 + H2O (R11633, EC 1.1.98.6). Catalysed by ribonucleoside-triphosphate reductase (formate): Q786_21935.
  UTP => UMP. UTP + H2O <=> UMP + Diphosphate (R00662, EC 3.6.1.9, 3.6.1.-). Catalysed by nucleoside triphosphate diphosphatase: mazG; nucleoside triphosphate pyrophosphatase: Q786_16440; UTP pyrophosphatase: Q786_15710.
  UTP => dUTP. UTP + Formate <=> dUTP + CO2 + H2O (R11635, EC 1.1.98.6). Catalysed by ribonucleoside-triphosphate reductase (formate): Q786_21935.
  CTP => CMP. CTP + H2O <=> CMP + Diphosphate (R00515, EC 3.6.1.65, 3.6.1.9, 3.6.1.-). Catalysed by nucleoside triphosphate diphosphatase: mazG; nucleoside triphosphate pyrophosphatase: Q786_16440; (d)CTP diphosphatase: Q786_08750.
  CTP => dCTP. CTP + Formate <=> dCTP + CO2 + H2O (R11636, EC 1.1.98.6). Catalysed by ribonucleoside-triphosphate reductase (formate): Q786_21935.
  Guanosine <=> GMP. ATP + Guanosine <=> ADP + GMP (R01228, EC 2.7.1.73). Catalysed by inosine kinase: Q786_02420.
  XTP => Xanthosine 5'-phosphate. XTP + H2O <=> Xanthosine 5'-phosphate + Diphosphate (R02720, EC 3.6.1.66). Catalysed by XTP/dITP diphosphohydrolase: Q786_15040.
  dIDP <=> dITP. ATP + dIDP <=> ADP + dITP (R03530, EC 2.7.4.6). Catalysed by nucleoside-diphosphate kinase: Q786_12500.
  dITP => 2'-Deoxyinosine 5'-phosphate. dITP + H2O <=> 2'-Deoxyinosine 5'-phosphate + Diphosphate (R03531, EC 3.6.1.66). Catalysed by XTP/dITP diphosphohydrolase: Q786_15040.
  2'-Deoxyinosine 5'-phosphate => Deoxyinosine. 2'-Deoxyinosine 5'-phosphate + H2O <=> Deoxyinosine + Orthophosphate (R12958, EC 3.1.3.5, 3.1.3.89). Catalysed by 5'-nucleotidase: Q786_03350; 5'/3'-nucleotidase: surE; 5'-deoxynucleotidase: Q786_11505; 5'-nucleotidase / UDP-sugar diphosphatase: ushA.
  Deoxyinosine <=> Hypoxanthine. Deoxyinosine + Orthophosphate <=> Hypoxanthine + 2-Deoxy-D-ribose 1-phosphate (R02748, EC 2.4.2.1). Catalysed by purine-nucleoside phosphorylase: Q786_11965; purine-nucleoside phosphorylase: deoD.
  XTP => XDP. XTP + H2O <=> XDP + Orthophosphate (R12589, EC 3.6.1.73). Catalysed by inosine/xanthosine triphosphatase: yjjX (Q786_22700).
  ITP => IDP. ITP + H2O <=> IDP + Orthophosphate (R00719, EC 3.6.1.73). Catalysed by inosine/xanthosine triphosphatase: yjjX.
  IDP <=> ITP. ATP + IDP <=> ADP + ITP (R00722, EC 2.7.4.6). Catalysed by nucleoside-diphosphate kinase: Q786_12500.
  dAMP => Deoxyadenosine. dAMP + H2O <=> Deoxyadenosine + Orthophosphate (R02088, EC 3.1.3.5, 3.1.3.89). Catalysed by 5'-nucleotidase: Q786_03350; 5'/3'-nucleotidase: surE; 5'-deoxynucleotidase: Q786_11505; 5'-nucleotidase / UDP-sugar diphosphatase: ushA.
  Deoxyadenosine => Deoxyinosine. Deoxyadenosine + H2O <=> Deoxyinosine + Ammonia (R02556, EC 3.5.4.4). Catalysed by adenosine deaminase: Q786_07935.
  Deoxyadenosine <=> Adenine. Deoxyadenosine + Orthophosphate <=> Adenine + 2-Deoxy-D-ribose 1-phosphate (R02557, EC 2.4.2.1). Catalysed by purine-nucleoside phosphorylase: Q786_11965; purine-nucleoside phosphorylase: deoD.

The pathway described above: Nucleotide metabolism - Salmonella enterica subsp. enterica serovar Agona 24249
KEGG pathway sens01232
Class: Pathway map

Modules complete in this genome
  Guanine ribonucleotide biosynthesis, IMP => GDP,GTP (M00050)
  Pyrimidine ribonucleotide biosynthesis, UMP => UDP/UTP,CDP/CTP (M00052)
  Deoxyribonucleotide biosynthesis, ADP/GDP/CDP/UDP => dATP/dGTP/dCTP/dUTP (M00053)
  Pyrimidine deoxyribonucleotide biosynthesis, UDP => dTTP (M00938)
